pfal_T (Chenmengpin/computational-biology): Pentose Phosphate Pathway
Organism: Plasmodium falciparum 3D7
10 reactions and 8 genes.

- D-Glucose6-phosphate + Nicotinamideadeninedinucleotidephosphate <=> 6-phospho-D-glucono-1,5-lactone + H+ + Nicotinamideadeninedinucleotidephosphate-reduced in the cytosol. glucose 6-phosphate dehydrogenase (EC 1.1.1.363, 1.1.1.49), encoded by GluPho.
- 6-phospho-D-glucono-1,5-lactone + H2O => 6-Phospho-D-gluconate + H+ in the cytosol. 6-phosphogluconolactonase (EC 3.1.1.31), encoded by GluPho.
- 6-Phospho-D-gluconate + Nicotinamideadeninedinucleotidephosphate => CO2 + Nicotinamideadeninedinucleotidephosphate-reduced + D-Ribulose5-phosphate in the cytosol. phosphogluconate dehydrogenase (EC 1.1.1.351, 1.1.1.44), encoded by 6PGD.
- D-Ribulose5-phosphate <=> D-Xylulose5-phosphate in the cytosol. ribulose 5-phosphate 3-epimerase (EC 5.1.3.1), encoded by PF3D7_1219900.
- alpha-D-Ribose5-phosphate + D-Xylulose5-phosphate <=> Glyceraldehyde3-phosphate + Sedoheptulose7-phosphate in the cytosol. transketolase (EC 2.2.1.1), encoded by TK.
- Glyceraldehyde3-phosphate + Sedoheptulose7-phosphate <=> D-Erythrose4-phosphate + D-Fructose6-phosphate in the cytosol. transaldolase (EC 2.2.1.2), no gene assigned.
- D-Erythrose4-phosphate + D-Xylulose5-phosphate <=> D-Fructose6-phosphate + Glyceraldehyde3-phosphate in the cytosol. transketolase (EC 2.2.1.1), encoded by TK.
- alpha-D-Ribose5-phosphate <=> D-Ribulose5-phosphate in the cytosol. ribose-5-phosphate isomerase (EC 5.3.1.6), encoded by PF3D7_0514600.
- alpha-D-Ribose1-phosphate <=> alpha-D-Ribose5-phosphate in the cytosol. phosphopentomutase (EC 5.4.2, 5.4.2.2, 5.4.2.7), encoded by PF3D7_1012500.
- ATP + alpha-D-Ribose5-phosphate <=> AMP + H+ + 5-Phospho-alpha-D-ribose1-diphosphate in the cytosol. phosphoribosylpyrophosphate synthetase (EC 2.7.6.1), encoded by PF3D7_1327800 or PF3D7_1325100.

Genes: GluPho, 6PGD, PF3D7_1012500, PF3D7_1327800, PF3D7_1325100, PF3D7_1219900, PF3D7_0514600, TK